AGORA2 Salmonella enterica subsp enterica serovar Agona str 24 H 04: Tyrosine metabolism
Organism: Salmonella enterica subsp enterica serovar Agona str 24 H 04
20 reactions and 29 genes.

- 3,4-Dihydroxymandelaldehyde + H+ + NADH ⇌ 3,4-Dihydroxyphenylethyleneglycol + NAD+ in the cytosol. 3, 4-Dihydroxyphenylethyleneglycol:NAD+ Oxidoreductase (EC 1.1.1.1), encoded by SA24_RS25645 or WP_000864936.1 or WP_000152567.1 or SA24_RS19255 or SA24_RS20170.
- 3-Hydroxyphenylacetate + H+ + NADH + O2 → (3,4-dihydroxyphenyl)acetate + H2O + NAD+ in the cytosol. 3-Hydroxyphenylacetate,NADH:oxygen oxidoreductase (3-hydroxylating) (EC 1.14.13.3), encoded by SA24_RS27340.
- (3,4-dihydroxyphenyl)acetate + O2 → 5-Carboxymethyl-2-hydroxymuconate semialdehyde + H+ in the cytosol. 3,4-dihydroxyphenylacetate 2,3-dioxygenase (EC 1.13.11.15), encoded by (WP_000516978.1 or SA24_RS27360) or (SA24_RS27360 or WP_000516978.1).
- 5-Carboxymethyl-2-hydroxymuconate semialdehyde + H2O + NAD+ → 5-Carboxymethyl-2-hydroxymuconate + 2 H+ + NADH in the cytosol. 4 carboxy 2 hydroxymuconate 6 semialdehyde dehydrogenase (EC 1.1.1.312), encoded by SA24_RS27355 or WP_000723524.1.
- 5-Carboxymethyl-2-hydroxymuconate ⇌ 5-Carboxy-2-oxohept-3-enedioate in the cytosol. 5 carboxymethyl 2 hydroxymuconate delta isomerase (EC 5.3.3.10), encoded by SA24_RS27365.
- 5-Carboxy-2-oxohept-3-enedioate + H+ → 2-Hydroxyhepta-2-4-dienedioate + CO2 in the cytosol. 5 carboxy 2 oxohept 3 enedioate decarboxylation (EC 4.1.1.68), encoded by SA24_RS27350.
- 2-Hydroxyhepta-2-4-dienedioate ⇌ 2-Oxohept-3-ene-1,7-dioate in the cytosol. 2-hydroxyhepta-2,4-diene-1,7-dioate isomerase (EC 4.1.1.68), encoded by SA24_RS27350 or WP_000679210.1.
- 2-Oxohept-3-ene-1,7-dioate + H2O → 2,4-Dihydroxyhept-2-enedioate in the cytosol. 2-oxo-hept-3-ene-1,7-dioate hydratase (EC 4.2.1.-), encoded by WP_000884794.1 or SA24_RS27370.
- 2,4-Dihydroxyhept-2-enedioate → Pyruvate + Succinic semialdehyde in the cytosol. 2,4-dihydroxyhept-2-ene-1,7-dioic acid aldolase (EC 4.1.2.52), encoded by SA24_RS27375.
- 2,5-dihydroxybenzoate + O2 ⇌ H+ + Maleylpyruvate in the cytosol. Gentisate:oxygen 1,2-oxidoreductase (decyclizing), encoded by SA24_RS21740 or WP_001289857.1.
- Maleylpyruvate ⇌ 3-Fumarylpyruvate in the cytosol. 3-Maleylpyruvate cis-trans-isomerase, encoded by WP_000969432.1 or WP_000861341.1.
- L-Arogenate + NAD+ ⇌ CO2 + NADH + L-tyrosine in the cytosol. Arogenate dehydrogenase (NAD+) (EC 1.3.1.43), encoded by 1265660.3.4437_10_23.peg.
- S-Adenosyl-L-methionine + NADPH + L-tyrosine ⇌ 5-Deoxyadenosine + H+ + Iminoglycine + L-methionine + NADP+ + p-Cresol in the cytosol. 2-iminoacetate synthase, encoded by 1265660.3.4764.peg.
- 2-Oxoglutarate + L-tyrosine ⇌ 3-(4-hydroxyphenyl)pyruvate + L-glutamate in the cytosol. Tyrosine Transaminase (EC 2.6.1.1, 2.6.1.5, 2.6.1.57, 2.6.1.9), encoded by 1265660.3.2147_16.peg or 1265660.3.3368_20.peg or 1265660.3.3819_21.peg.
- 2 3-(4-hydroxyphenyl)pyruvate + O2 → 2 4-hydroxyphenylacetate + 2 CO2 in the cytosol. 4-Hydroxyphenylpyruvate:oxygen oxidoreductase (decarboxylating), encoded by WP_000815324.1.
- 4-hydroxyphenylacetate + H+ + NADH + O2 → (3,4-dihydroxyphenyl)acetate + H2O + NAD+ in the cytosol. 4-hydroxyphenylacetate,nadh[c]:oxygen oxidoreductase (3-hydroxylating) (EC 1.14.13.3), encoded by SA24_RS27340.
- NAD+ + Prephenate → 3-(4-hydroxyphenyl)pyruvate + CO2 + NADH in the cytosol. prephenate dehydrogenase (EC 1.3.1.12), encoded by 1265660.3.4437_10_23.peg.
- NADP+ + Prephenate → 3-(4-hydroxyphenyl)pyruvate + CO2 + NADPH in the cytosol. PrephenateNADP+ oxidoreductase(decarboxylating) (EC 1.3.1.13), encoded by SA24_RS26935.
- ATP + H+ + Protein tyrosine ⇌ Protein Tyrosine Phosphate + ADP in the cytosol. ATP:[protein]-L-tyrosine O-phosphotransferase (receptor-type), encoded by WP_001145339.1.
- S-Adenosyl-L-methionine + Tyramine → N-methyltyraminium + S-Adenosyl-L-homocysteine + H+ in the cytosol. Catechol O-Methyltransferase (EC 2.1.1.6), encoded by SA24_RS22505.

Genes: 1265660.3.4764.peg, SA24_RS25645, WP_000864936.1, WP_000152567.1, SA24_RS19255, SA24_RS20170, WP_000815324.1, SA24_RS27340, SA24_RS27355, WP_000723524.1, SA24_RS27350, SA24_RS27365, SA24_RS27375, WP_000516978.1, SA24_RS27360, SA24_RS21740, WP_001289857.1, WP_000679210.1, 1265660.3.4437_10_23.peg, WP_000969432.1, WP_000861341.1, WP_000884794.1, SA24_RS27370, SA24_RS26935, WP_001145339.1, SA24_RS22505, 1265660.3.2147_16.peg, 1265660.3.3368_20.peg, 1265660.3.3819_21.peg